# Carbon metabolism - Halobacillus amylolyticus
KEGG pathway hamy01200
Organism: Halobacillus amylolyticus (Prokaryotes > Bacteria > Bacilli > Halobacillus)
Projected from a reference pathway through KEGG orthologs, so not all of it need apply to this organism.
Class: Pathway map

Glycolysis (Embden-Meyerhof pathway), glucose => pyruvate (module M00001, complete in this genome)
Step 1: alpha-D-Glucose => alpha-D-Glucose 6-phosphate. ATP + alpha-D-Glucose <=> ADP + alpha-D-Glucose 6-phosphate (R01786, EC 2.7.1.2). Catalysed by glucokinase: MUO15_01930.
Step 2: alpha-D-Glucose 6-phosphate <=> D-Fructose 6-phosphate (R13199, EC 5.3.1.9). Catalysed by glucose-6-phosphate isomerase: MUO15_20165.
Step 3: D-Fructose 6-phosphate => D-Fructose 1,6-bisphosphate. ATP + D-Fructose 6-phosphate <=> ADP + D-Fructose 1,6-bisphosphate (R00756, EC 2.7.1.11). Catalysed by 6-phosphofructokinase 1: pfkA (MUO15_20740).
Step 4: D-Fructose 1,6-bisphosphate <=> Glycerone phosphate + D-Glyceraldehyde 3-phosphate (R01068, EC 4.1.2.13). Catalysed by fructose-bisphosphate aldolase, class I: MUO15_10985; fructose-bisphosphate aldolase, class II: fba (MUO15_16780).
Step 5: Glycerone phosphate <=> D-Glyceraldehyde 3-phosphate. D-Glyceraldehyde 3-phosphate <=> Glycerone phosphate (R01015, EC 5.3.1.1). Catalysed by triosephosphate isomerase (TIM): tpiA (MUO15_19570).
Step 6: D-Glyceraldehyde 3-phosphate <=> 3-Phospho-D-glyceroyl phosphate. D-Glyceraldehyde 3-phosphate + Orthophosphate + NAD+ <=> 3-Phospho-D-glyceroyl phosphate + NADH + H+ (R01061, EC 1.2.1.12, 1.2.1.59). Catalysed by glyceraldehyde 3-phosphate dehydrogenase (phosphorylating): gap (MUO15_19560); glyceraldehyde-3-phosphate dehydrogenase (NAD(P)+) (phosphorylating): MUO15_20810. Alternatively: D-Glyceraldehyde 3-phosphate + Orthophosphate + NADP+ <=> 3-Phospho-D-glyceroyl phosphate + NADPH + H+ (R01063, EC 1.2.1.59). Catalysed by glyceraldehyde-3-phosphate dehydrogenase (NAD(P)+) (phosphorylating): MUO15_20810.
Step 7: 3-Phospho-D-glyceroyl phosphate <=> 3-Phospho-D-glycerate. ATP + 3-Phospho-D-glycerate <=> ADP + 3-Phospho-D-glyceroyl phosphate (R01512, EC 2.7.2.3). Catalysed by phosphoglycerate kinase: MUO15_19565.
Step 8: 3-Phospho-D-glycerate <=> 2-Phospho-D-glycerate. 2-Phospho-D-glycerate <=> 3-Phospho-D-glycerate (R01518, EC 5.4.2.11, 5.4.2.12). Catalysed by 2,3-bisphosphoglycerate-dependent phosphoglycerate mutase: MUO15_03150; 2,3-bisphosphoglycerate-independent phosphoglycerate mutase: gpmI (MUO15_19575).
Step 9: 2-Phospho-D-glycerate <=> Phosphoenolpyruvate. 2-Phospho-D-glycerate <=> Phosphoenolpyruvate + H2O (R00658, EC 4.2.1.11). Catalysed by enolase 1/2/3: eno (MUO15_19580).
Step 10: Phosphoenolpyruvate => Pyruvate. ATP + Pyruvate <=> ADP + Phosphoenolpyruvate (R00200, EC 2.7.1.40). Catalysed by pyruvate kinase: pyk (MUO15_20745).

Citrate cycle (TCA cycle, Krebs cycle) (module M00009, complete in this genome)
Step 1: Acetyl-CoA + Oxaloacetate <=> Citrate. Citrate + CoA <=> Acetyl-CoA + H2O + Oxaloacetate (R00351, EC 2.3.3.1, 2.3.3.5). Catalysed by citrate synthase: mmgD (MUO15_04550); 2-methylcitrate synthase: citZ (MUO15_20760).
Step 2: Citrate => Isocitrate. Citrate <=> cis-Aconitate + H2O (R01325, EC 4.2.1.3). Catalysed by aconitate hydratase A / 2-methylisocitrate dehydratase: acnA (MUO15_03530). Then: Isocitrate <=> cis-Aconitate + H2O (R01900, EC 4.2.1.3). Catalysed by aconitate hydratase A / 2-methylisocitrate dehydratase: acnA. Alternatively: Citrate <=> Isocitrate (R01324, EC 4.2.1.3). Catalysed by aconitate hydratase A / 2-methylisocitrate dehydratase: acnA.
Step 3: Isocitrate => 2-Oxoglutarate. Isocitrate + NADP+ <=> Oxalosuccinate + NADPH + H+ (R01899, EC 1.1.1.42). Catalysed by isocitrate dehydrogenase: icd (MUO15_20765). Then: Oxalosuccinate <=> 2-Oxoglutarate + CO2 (R00268, EC 1.1.1.42). Catalysed by isocitrate dehydrogenase: icd. Alternatively: Isocitrate + NADP+ <=> 2-Oxoglutarate + CO2 + NADPH + H+ (R00267, EC 1.1.1.42). Catalysed by isocitrate dehydrogenase: icd.
Step 4: 2-Oxoglutarate + Enzyme N6-(lipoyl)lysine => [Dihydrolipoyllysine-residue succinyltransferase] S-succinyldihydrolipoyllysine. 2-Oxoglutarate + Thiamin diphosphate <=> 3-Carboxy-1-hydroxypropyl-ThPP + CO2 (R00621, EC 1.2.4.2). Catalysed by 2-oxoglutarate dehydrogenase E1 component: MUO15_07400. Then: 3-Carboxy-1-hydroxypropyl-ThPP + Enzyme N6-(lipoyl)lysine <=> [Dihydrolipoyllysine-residue succinyltransferase] S-succinyldihydrolipoyllysine + Thiamin diphosphate (R03316, EC 1.2.4.2). Catalysed by 2-oxoglutarate dehydrogenase E1 component: MUO15_07400. Alternatively: 2-Oxoglutarate + Enzyme N6-(lipoyl)lysine <=> [Dihydrolipoyllysine-residue succinyltransferase] S-succinyldihydrolipoyllysine + CO2 (R01700, EC 1.2.4.2). Catalysed by 2-oxoglutarate dehydrogenase E1 component: MUO15_07400.
Step 5: [Dihydrolipoyllysine-residue succinyltransferase] S-succinyldihydrolipoyllysine => Succinyl-CoA + Enzyme N6-(dihydrolipoyl)lysine. Succinyl-CoA + Enzyme N6-(dihydrolipoyl)lysine <=> CoA + [Dihydrolipoyllysine-residue succinyltransferase] S-succinyldihydrolipoyllysine (R02570, EC 2.3.1.61). Catalysed by 2-oxoglutarate dehydrogenase E2 component (dihydrolipoamide succinyltransferase): odhB (MUO15_07395).
Step 6: Enzyme N6-(dihydrolipoyl)lysine => Enzyme N6-(lipoyl)lysine. Enzyme N6-(dihydrolipoyl)lysine + NAD+ <=> Enzyme N6-(lipoyl)lysine + NADH + H+ (R07618, EC 1.8.1.4). Catalysed by dihydrolipoyl dehydrogenase: lpdA (MUO15_02225), lpdA (MUO15_05605), lpdA (MUO15_20870).
Step 7: Succinyl-CoA <=> Succinate. ATP + Succinate + CoA <=> ADP + Orthophosphate + Succinyl-CoA (R00405, EC 6.2.1.5). Catalysed by succinyl-CoA synthetase alpha subunit: sucD (MUO15_04260); succinyl-CoA synthetase beta subunit: sucC (MUO15_04265).
Step 8: Succinate <=> Fumarate. Quinone + Succinate <=> Hydroquinone + Fumarate (R02164, EC 1.3.5.1). Catalysed by succinate dehydrogenase flavoprotein subunit: sdhA (MUO15_00150); succinate dehydrogenase iron-sulfur subunit: sdhB (MUO15_00155); succinate dehydrogenase cytochrome b subunit: MUO15_00145.
Step 9: Fumarate <=> (S)-Malate. (S)-Malate <=> Fumarate + H2O (R01082, EC 4.2.1.2). Catalysed by fumarate hydratase, class II: fumC (MUO15_07015).
Step 10: (S)-Malate => Oxaloacetate. (S)-Malate + NAD+ <=> Oxaloacetate + NADH + H+ (R00342, EC 1.1.1.37). Catalysed by malate dehydrogenase: mdh (MUO15_20770). Alternatively: (S)-Malate + Quinone <=> Oxaloacetate + Hydroquinone (R00361, EC 1.1.5.4). Catalysed by malate dehydrogenase (quinone): MUO15_09170.

Methylcitrate cycle (module M00982, complete in this genome)
Step 1: Oxaloacetate + Propanoyl-CoA <=> 2-Methylcitrate. 2-Methylcitrate + CoA <=> Propanoyl-CoA + Oxaloacetate + H2O (R00931, EC 2.3.3.5). Catalysed by 2-methylcitrate synthase: citZ.
Step 2: 2-Methylcitrate => 2-Methyl-trans-aconitate. Reaction R11263. No gene is listed for this step.
Step 3: 2-Methyl-trans-aconitate => (Z)-But-2-ene-1,2,3-tricarboxylate. Reaction R11264. No gene is listed for this step.
- Alternative to steps 2-3: 2-Methylcitrate => (Z)-But-2-ene-1,2,3-tricarboxylate. 2-Methylcitrate <=> (Z)-But-2-ene-1,2,3-tricarboxylate + H2O (R04424, EC 4.2.1.79). Catalysed by 2-methylcitrate dehydratase: MUO15_04555.
Step 4: (Z)-But-2-ene-1,2,3-tricarboxylate <=> (2S,3R)-3-Hydroxybutane-1,2,3-tricarboxylate. (2S,3R)-3-Hydroxybutane-1,2,3-tricarboxylate <=> (Z)-But-2-ene-1,2,3-tricarboxylate + H2O (R04425, EC 4.2.1.99). Catalysed by aconitate hydratase A / 2-methylisocitrate dehydratase: acnA.
Step 5: (2S,3R)-3-Hydroxybutane-1,2,3-tricarboxylate <=> Succinate. (2S,3R)-3-Hydroxybutane-1,2,3-tricarboxylate <=> Pyruvate + Succinate (R00409, EC 4.1.3.30). Catalysed by methylisocitrate lyase: prpB (MUO15_04560).
Step 6: Succinate <=> Fumarate. Reaction R02164 (sdhA, sdhB, MUO15_00145), as in step 8 of module M00009.
Step 7: Fumarate <=> (S)-Malate. Reaction R01082 (fumC), as in step 9 of module M00009.
Step 8: (S)-Malate => Oxaloacetate. Reaction R00342 (mdh), as in step 10 of module M00009. Alternatively: Reaction R00361 (MUO15_09170), as in step 10 of module M00009.

Pentose phosphate pathway, non-oxidative phase, fructose-6P => ribose-5P (module M00007, complete in this genome)
Step 1: D-Fructose 6-phosphate + D-Glyceraldehyde 3-phosphate <=> D-Erythrose 4-phosphate + D-Xylulose 5-phosphate (R01067, EC 2.2.1.1). Catalysed by transketolase: tkt (MUO15_03570).
Step 2: D-Erythrose 4-phosphate + D-Fructose 6-phosphate <=> Sedoheptulose 7-phosphate + D-Glyceraldehyde 3-phosphate. Sedoheptulose 7-phosphate + D-Glyceraldehyde 3-phosphate <=> D-Erythrose 4-phosphate + D-Fructose 6-phosphate (R08575, EC 2.2.1.2). Catalysed by transaldolase: fsa (MUO15_16785).
Step 3: Sedoheptulose 7-phosphate + D-Glyceraldehyde 3-phosphate <=> D-Ribose 5-phosphate + D-Xylulose 5-phosphate (R01641, EC 2.2.1.1). Catalysed by transketolase: tkt.
Step 4: D-Xylulose 5-phosphate <=> D-Ribulose 5-phosphate. D-Ribulose 5-phosphate <=> D-Xylulose 5-phosphate (R01529, EC 5.1.3.1). Catalysed by ribulose-phosphate 3-epimerase: rpe (MUO15_04455).
Step 5: D-Ribulose 5-phosphate <=> D-Ribose 5-phosphate. D-Ribose 5-phosphate <=> D-Ribulose 5-phosphate (R01056, EC 5.3.1.6). Catalysed by ribose 5-phosphate isomerase A: rpiA (MUO15_16040); ribose 5-phosphate isomerase B: rpiB (MUO15_16865).

Cysteine biosynthesis, serine => cysteine (module M00021, complete in this genome)
Step 1: L-Serine => O-Acetyl-L-serine. L-Serine + Acetyl-CoA <=> O-Acetyl-L-serine + CoA (R00586, EC 2.3.1.30). Catalysed by serine O-acetyltransferase: cysE (MUO15_13290).
Step 2: O-Acetyl-L-serine + Hydrogen sulfide => L-Cysteine. O-Acetyl-L-serine + Hydrogen sulfide <=> L-Cysteine + Acetate (R00897, EC 2.5.1.47). Catalysed by cysteine synthase: cysK (MUO15_13565), cysK (MUO15_15925).

Phosphate acetyltransferase-acetate kinase pathway, acetyl-CoA => acetate (module M00579, complete in this genome)
Step 1: Acetyl-CoA <=> Acetyl phosphate. Acetyl-CoA + Orthophosphate <=> CoA + Acetyl phosphate (R00230, EC 2.3.1.8). Catalysed by phosphate acetyltransferase: pta (MUO15_16540).
Step 2: Acetyl phosphate <=> Acetate. ATP + Acetate <=> ADP + Acetyl phosphate (R00315, EC 2.7.2.1). Catalysed by acetate kinase: MUO15_20625.

Reductive pentose phosphate cycle (Calvin cycle) (module M00165, partly present)
Step 1: CO2 + D-Ribulose 1,5-bisphosphate => 3-Phospho-D-glycerate. Reaction R00024. No gene is listed for this step.
Step 2: 3-Phospho-D-glycerate <=> 3-Phospho-D-glyceroyl phosphate. Reaction R01512 (MUO15_19565), as in step 7 of module M00001.
Step 3: 3-Phospho-D-glyceroyl phosphate <=> D-Glyceraldehyde 3-phosphate. Reaction R01061 (gap, MUO15_20810), as in step 6 of module M00001. Alternatively: Reaction R01063 (MUO15_20810), as in step 6 of module M00001.
Step 4: D-Glyceraldehyde 3-phosphate <=> Glycerone phosphate. Reaction R01015 (tpiA), as in step 5 of module M00001.
Step 5: D-Glyceraldehyde 3-phosphate + Glycerone phosphate <=> D-Fructose 1,6-bisphosphate. Reaction R01068 (MUO15_10985, fba), as in step 4 of module M00001.
Step 6: D-Fructose 1,6-bisphosphate => D-Fructose 6-phosphate. D-Fructose 1,6-bisphosphate + H2O <=> D-Fructose 6-phosphate + Orthophosphate (R00762, EC 3.1.3.11). Catalysed by fructose-1,6-bisphosphatase II: glpX (MUO15_16800), glpX (MUO15_20030).
Step 7: D-Fructose 6-phosphate + D-Glyceraldehyde 3-phosphate <=> D-Erythrose 4-phosphate + D-Xylulose 5-phosphate. Reaction R01067 (tkt), as in step 1 of module M00007.
Step 8: D-Erythrose 4-phosphate + Glycerone phosphate => Sedoheptulose 1,7-bisphosphate. Sedoheptulose 1,7-bisphosphate <=> Glycerone phosphate + D-Erythrose 4-phosphate (R01829, EC 4.1.2.13). Catalysed by fructose-bisphosphate aldolase, class I: MUO15_10985; fructose-bisphosphate aldolase, class II: fba.
Step 9: From the product of step 7: D-Erythrose 4-phosphate + D-Fructose 6-phosphate <=> Sedoheptulose 7-phosphate + D-Glyceraldehyde 3-phosphate. Reaction R08575 (fsa), as in step 2 of module M00007.
Step 10: From the product of step 8: Sedoheptulose 1,7-bisphosphate => Sedoheptulose 7-phosphate. Reaction R01845. No gene is listed for this step.
Step 11: Sedoheptulose 7-phosphate + D-Glyceraldehyde 3-phosphate <=> D-Ribose 5-phosphate + D-Xylulose 5-phosphate. Reaction R01641 (tkt), as in step 3 of module M00007.
Step 12: D-Ribose 5-phosphate <=> D-Ribulose 5-phosphate. Reaction R01056 (rpiA, rpiB), as in step 5 of module M00007.
Step 13: From the product of step 11: D-Xylulose 5-phosphate <=> D-Ribulose 5-phosphate. Reaction R01529 (rpe), as in step 4 of module M00007.
Step 14: D-Ribulose 5-phosphate => D-Ribulose 1,5-bisphosphate. Reaction R01523. No gene is listed for this step.

Pentose phosphate pathway (Pentose phosphate cycle) (module M00004, partly present)
Step 1: beta-D-Glucose 6-phosphate => D-Glucono-1,5-lactone 6-phosphate. Reaction R02736 or R10907. No gene is listed for this step.
Step 2: D-Glucono-1,5-lactone 6-phosphate => 6-Phospho-D-gluconate. Reaction R02035. No gene is listed for this step.
Step 3: 6-Phospho-D-gluconate => D-Ribulose 5-phosphate. 6-Phospho-D-gluconate + NADP+ <=> D-Ribulose 5-phosphate + CO2 + NADPH + H+ (R01528, EC 1.1.1.44). Catalysed by 6-phosphogluconate dehydrogenase: gnd (MUO15_14935). Alternatively: 6-Phospho-D-gluconate + NAD+ <=> D-Ribulose 5-phosphate + CO2 + NADH + H+ (R10221, EC 1.1.1.343). Catalysed by 6-phosphogluconate dehydrogenase: gnd.
Step 4: D-Ribulose 5-phosphate <=> D-Xylulose 5-phosphate. Reaction R01529 (rpe), as in step 4 of module M00007.
Step 5: From the product of step 3: D-Ribulose 5-phosphate <=> D-Ribose 5-phosphate. Reaction R01056 (rpiA, rpiB), as in step 5 of module M00007.
Step 6: D-Ribose 5-phosphate + D-Xylulose 5-phosphate <=> Sedoheptulose 7-phosphate + D-Glyceraldehyde 3-phosphate. Reaction R01641 (tkt), as in step 3 of module M00007.
Step 7: Sedoheptulose 7-phosphate + D-Glyceraldehyde 3-phosphate <=> D-Erythrose 4-phosphate + D-Fructose 6-phosphate. Reaction R08575 (fsa), as in step 2 of module M00007.
Step 8: D-Erythrose 4-phosphate + D-Xylulose 5-phosphate <=> D-Fructose 6-phosphate + D-Glyceraldehyde 3-phosphate. Reaction R01067 (tkt), as in step 1 of module M00007.
Step 9: D-Fructose 6-phosphate <=> alpha-D-Glucose 6-phosphate. Reaction R13199 (MUO15_20165), as in step 2 of module M00001.
Step 10: alpha-D-Glucose 6-phosphate <=> beta-D-Glucose 6-phosphate (R02739, EC 5.3.1.9). Catalysed by glucose-6-phosphate isomerase: MUO15_20165.

Reductive citrate cycle (Arnon-Buchanan cycle) (module M00173, partly present)
Step 1: Acetyl-CoA <=> Pyruvate. Reaction R01196 or R10866. No gene is listed for this step.
Step 2: Pyruvate => Phosphoenolpyruvate. ATP + Pyruvate + Orthophosphate <=> AMP + Phosphoenolpyruvate + Diphosphate (R00206, EC 2.7.9.1). Catalysed by pyruvate, orthophosphate dikinase: ppdK (MUO15_17680).
Step 3: Phosphoenolpyruvate => Oxaloacetate. Orthophosphate + Oxaloacetate <=> H2O + Phosphoenolpyruvate + CO2 (R00345, EC 4.1.1.31). Catalysed by phosphoenolpyruvate carboxylase: ppc (MUO15_10140).
- Alternative to steps 2-3: Pyruvate => Oxaloacetate. ATP + Pyruvate + HCO3- <=> ADP + Orthophosphate + Oxaloacetate (R00344, EC 6.4.1.1). Catalysed by pyruvate carboxylase: pyc (MUO15_05505).
Step 4: Oxaloacetate <=> (S)-Malate. Reaction R00342 (mdh), as in step 10 of module M00009.
Step 5: (S)-Malate <=> Fumarate. Reaction R01082 (fumC), as in step 9 of module M00009.
Step 6: Fumarate <=> Succinate. Reaction R02164 (sdhA, sdhB, MUO15_00145), as in step 8 of module M00009.
Step 7: Succinate <=> Succinyl-CoA. Reaction R00405 (sucD, sucC), as in step 7 of module M00009.
Step 8: Succinyl-CoA <=> 2-Oxoglutarate. Reaction R01197. No gene is listed for this step.
Step 9: 2-Oxoglutarate <=> Isocitrate. Reaction R00267 (icd), as in step 3 of module M00009.
Step 10: Isocitrate => cis-Aconitate. Reaction R01900 (acnA), as in step 2 of module M00009.
Step 11: cis-Aconitate => Citrate. Reaction R01325 (acnA), as in step 2 of module M00009.
Step 12: Citrate => (3S)-Citryl-CoA. Reaction R01322. No gene is listed for this step.
Step 13: (3S)-Citryl-CoA => Oxaloacetate + Acetyl-CoA. Reaction R00354. No gene is listed for this step.

Semi-phosphorylative Entner-Doudoroff pathway, gluconate => glycerate-3P (module M00308, partly present)
Step 1: D-Gluconic acid => 2-Dehydro-3-deoxy-D-gluconate. Reaction R01538. No gene is listed for this step.
Step 2: 2-Dehydro-3-deoxy-D-gluconate => 2-Dehydro-3-deoxy-6-phospho-D-gluconate. ATP + 2-Dehydro-3-deoxy-D-gluconate <=> ADP + 2-Dehydro-3-deoxy-6-phospho-D-gluconate (R01541, EC 2.7.1.45). Catalysed by 2-dehydro-3-deoxygluconokinase: MUO15_18330.
Step 3: 2-Dehydro-3-deoxy-6-phospho-D-gluconate <=> D-Glyceraldehyde 3-phosphate + Pyruvate (R05605, EC 4.1.2.14). Catalysed by 2-dehydro-3-deoxyphosphogluconate aldolase / (4S)-4-hydroxy-2-oxoglutarate aldolase: MUO15_18335.
Step 4: D-Glyceraldehyde 3-phosphate <=> 3-Phospho-D-glyceroyl phosphate. Reaction R01061 (gap, MUO15_20810), as in step 6 of module M00001. Alternatively: Reaction R01063 (MUO15_20810), as in step 6 of module M00001.
Step 5: 3-Phospho-D-glyceroyl phosphate <=> 3-Phospho-D-glycerate. Reaction R01512 (MUO15_19565), as in step 7 of module M00001.

Glycine cleavage system (module M00621, partly present)
Step 1: Glycine + Lipoylprotein <=> [Protein]-S8-aminomethyldihydrolipoyllysine + CO2 (R03425, EC 1.4.4.2). Catalysed by glycine cleavage system P protein (glycine dehydrogenase) subunit 1: gcvPA (MUO15_02015).
Step 2: [Protein]-S8-aminomethyldihydrolipoyllysine + Tetrahydrofolate <=> Dihydrolipoylprotein + 5,10-Methylenetetrahydrofolate + Ammonia (R04125, EC 2.1.2.10). Catalysed by glycine cleavage system T protein (aminomethyltransferase): gcvT (MUO15_02010).
Step 3: Dihydrolipoylprotein => Lipoylprotein. Dihydrolipoylprotein + NAD+ <=> Lipoylprotein + NADH + H+ (R03815, EC 1.8.1.4). Catalysed by dihydrolipoyl dehydrogenase: lpdA.
Step 4: From the substrate of step 2: Glycine + Tetrahydrofolate => Ammonia + 5,10-Methylenetetrahydrofolate. Glycine + Tetrahydrofolate + NAD+ <=> 5,10-Methylenetetrahydrofolate + Ammonia + CO2 + NADH + H+ (R01221, EC 1.4.1.27). Catalysed by glycine cleavage system P protein (glycine dehydrogenase) subunit 1: gcvPA; dihydrolipoyl dehydrogenase: lpdA; glycine cleavage system T protein (aminomethyltransferase): gcvT; glycine cleavage system H protein: gcvH (MUO15_19905).

Serine biosynthesis, glycerate-3P => serine (module M00020, partly present)
Step 1: 3-Phospho-D-glycerate => 3-Phosphonooxypyruvate. 3-Phospho-D-glycerate + NAD+ <=> 3-Phosphonooxypyruvate + NADH + H+ (R01513, EC 1.1.1.95). Catalysed by D-3-phosphoglycerate dehydrogenase / 2-oxoglutarate reductase: MUO15_06295, serA (MUO15_14245).
Step 2: 3-Phosphonooxypyruvate => O-Phospho-L-serine. O-Phospho-L-serine + 2-Oxoglutarate <=> 3-Phosphonooxypyruvate + L-Glutamate (R04173, EC 2.6.1.52). Catalysed by phosphoserine aminotransferase: serC (MUO15_06300).
Step 3: O-Phospho-L-serine => L-Serine. Reaction R00582. No gene is listed for this step.

Further reactions
- Acetyl-CoA => Malonyl-CoA. ATP + Acetyl-CoA + HCO3- <=> ADP + Orthophosphate + Malonyl-CoA (R00742, EC 6.4.1.2). Catalysed by acetyl-CoA carboxylase, biotin carboxylase subunit: MUO15_03435; acetyl-CoA carboxylase carboxyl transferase subunit alpha: accA (MUO15_20735); acetyl-CoA carboxylase carboxyl transferase subunit beta: accD (MUO15_20730); acetyl-CoA carboxylase biotin carboxyl carrier protein: accB (MUO15_02110), MUO15_03430.
- Propanoyl-CoA => (S)-Methylmalonyl-CoA. ATP + Propanoyl-CoA + HCO3- <=> ADP + Orthophosphate + (S)-Methylmalonyl-CoA (R01859, EC 6.4.1.3). Catalysed by propionyl-CoA carboxylase beta subunit: MUO15_02280.
- (S)-Methylmalonyl-CoA => (R)-Methylmalonyl-CoA. (R)-Methylmalonyl-CoA <=> (S)-Methylmalonyl-CoA (R02765, EC 5.1.99.1). Catalysed by methylmalonyl-CoA/ethylmalonyl-CoA epimerase: MUO15_15405.
- (R)-Methylmalonyl-CoA <=> Succinyl-CoA (R00833, EC 5.4.99.2). Catalysed by methylmalonyl-CoA mutase, N-terminal domain: MUO15_02270.
- Crotonoyl-CoA <=> (S)-3-Hydroxybutanoyl-CoA. (S)-3-Hydroxybutanoyl-CoA <=> Crotonoyl-CoA + H2O (R03026, EC 4.2.1.150). Catalysed by short-chain-enoyl-CoA hydratase: MUO15_18195.
- (S)-3-Hydroxybutanoyl-CoA <=> Acetoacetyl-CoA. (S)-3-Hydroxybutanoyl-CoA + NAD+ <=> Acetoacetyl-CoA + NADH + H+ (R01975, EC 1.1.1.35). Catalysed by 3-hydroxyacyl-CoA dehydrogenase: MUO15_19885.
- Acetoacetyl-CoA <=> Acetyl-CoA. 2 Acetyl-CoA <=> CoA + Acetoacetyl-CoA (R00238, EC 2.3.1.9). Catalysed by acetyl-CoA C-acetyltransferase: MUO15_16720, MUO15_18035, MUO15_18190.
- (2S)-Ethylmalonyl-CoA <=> (2R)-Ethylmalonyl-CoA (R09979, EC 5.1.99.1). Catalysed by methylmalonyl-CoA/ethylmalonyl-CoA epimerase: MUO15_15405.
- Hydrogen peroxide => Oxygen. 2 Hydrogen peroxide <=> Oxygen + 2 H2O (R00009, EC 1.11.1.6). Catalysed by catalase: MUO15_03745, MUO15_08385, katA (MUO15_12270), MUO15_14915.
- Glycine => L-Serine. 5,10-Methylenetetrahydrofolate + Glycine + H2O <=> Tetrahydrofolate + L-Serine (R00945, EC 2.1.2.1). Catalysed by glycine hydroxymethyltransferase: MUO15_16875.
- (S)-Malate <=> Pyruvate. (S)-Malate + NAD+ <=> Pyruvate + CO2 + NADH + H+ (R00214, EC 1.1.1.38). Catalysed by malate dehydrogenase (oxaloacetate-decarboxylating): MUO15_20720.
- Acetate => Acetyl-CoA. ATP + Acetate + CoA <=> AMP + Diphosphate + Acetyl-CoA (R00235, EC 6.2.1.1). Catalysed by acetyl-CoA synthetase: MUO15_03410, MUO15_08090, acsA (MUO15_12025).
- Formate + Tetrahydrofolate => 10-Formyltetrahydrofolate. Tetrahydrofolate + Formate + ATP <=> ADP + Orthophosphate + 10-Formyltetrahydrofolate (R00943, EC 6.3.4.3). Catalysed by formate--tetrahydrofolate ligase: MUO15_03060.
- 10-Formyltetrahydrofolate => 5,10-Methenyltetrahydrofolate. 5,10-Methenyltetrahydrofolate + H2O <=> 10-Formyltetrahydrofolate + H+ (R01655, EC 3.5.4.9). Catalysed by methylenetetrahydrofolate dehydrogenase (NADP+) / methenyltetrahydrofolate cyclohydrolase: folD (MUO15_02130).
- 5,10-Methenyltetrahydrofolate => 5,10-Methylenetetrahydrofolate. 5,10-Methylenetetrahydrofolate + NADP+ <=> 5,10-Methenyltetrahydrofolate + NADPH (R01220, EC 1.5.1.5). Catalysed by methylenetetrahydrofolate dehydrogenase (NADP+) / methenyltetrahydrofolate cyclohydrolase: folD.
- Propanoyl-CoA => Propenoyl-CoA. Electron-transferring flavoprotein + Propanoyl-CoA <=> Reduced electron-transferring flavoprotein + Propenoyl-CoA (R04432, EC 1.3.8.1). Catalysed by butyryl-CoA dehydrogenase: MUO15_16735.
- 3-Oxopropanoate => Acetyl-CoA. 3-Oxopropanoate + CoA + NAD+ <=> Acetyl-CoA + CO2 + NADH + H+ (R00705, EC 1.2.1.18, 1.2.1.27). Catalysed by malonate-semialdehyde dehydrogenase (acetylating) / methylmalonate-semialdehyde dehydrogenase: MUO15_17950.
- 3-Oxopropanoate => Acetyl-CoA. 3-Oxopropanoate + CoA + NADP+ <=> Acetyl-CoA + CO2 + NADPH + H+ (R00706, EC 1.2.1.18). Catalysed by malonate-semialdehyde dehydrogenase (acetylating) / methylmalonate-semialdehyde dehydrogenase: MUO15_17950.
- D-Ribose 5-phosphate <=> 5-Phospho-alpha-D-ribose 1-diphosphate. ATP + D-Ribose 5-phosphate <=> AMP + 5-Phospho-alpha-D-ribose 1-diphosphate (R01049, EC 2.7.6.1). Catalysed by ribose-phosphate pyrophosphokinase: MUO15_11040, MUO15_13690.
- Pyruvate => Acetyl-CoA. Pyruvate + CoA + NAD+ <=> Acetyl-CoA + CO2 + NADH + H+ (R00209, EC 1.2.1.104). Catalysed by pyruvate dehydrogenase E1 component subunit alpha: pdhA (MUO15_05620); pyruvate dehydrogenase E1 component subunit beta: MUO15_05615; dihydrolipoyl dehydrogenase: lpdA; pyruvate dehydrogenase E2 component (dihydrolipoyllysine-residue acetyltransferase): MUO15_05610.
- Butanoyl-CoA => Crotonoyl-CoA. Butanoyl-CoA + FAD <=> FADH2 + Crotonoyl-CoA (R01175, EC 1.3.8.1). Catalysed by butyryl-CoA dehydrogenase: MUO15_16735.
- (S)-3-Hydroxybutanoyl-CoA <=> Acetoacetyl-CoA. (S)-3-Hydroxybutanoyl-CoA + NADP+ <=> Acetoacetyl-CoA + NADPH + H+ (R01976, EC 1.1.1.157). Catalysed by 3-hydroxybutyryl-CoA dehydrogenase: MUO15_08335, MUO15_16725, MUO15_18165, MUO15_18180.
- 2-Oxoglutarate => Succinyl-CoA. 2-Oxoglutarate + CoA + NAD+ <=> Succinyl-CoA + CO2 + NADH + H+ (R08549, EC 1.2.1.105). Catalysed by 2-oxoglutarate dehydrogenase E1 component: MUO15_07400; dihydrolipoyl dehydrogenase: lpdA; 2-oxoglutarate dehydrogenase E2 component (dihydrolipoamide succinyltransferase): odhB.
- alpha-D-Glucose 6-phosphate <=> beta-D-Fructose 6-phosphate (R02740, EC 5.3.1.9). Catalysed by glucose-6-phosphate isomerase: MUO15_20165.
- L-Serine => Ammonia + Pyruvate. L-Serine <=> Pyruvate + Ammonia (R00220, EC 4.3.1.17, 4.3.1.19). Catalysed by L-serine dehydratase: sdaAA (MUO15_04405), sdaAB (MUO15_04410); threonine dehydratase: ilvA (MUO15_06135), MUO15_15085.
- Formate => CO2. Formate + NAD+ <=> H+ + CO2 + NADH (R00519, EC 1.17.1.9). Catalysed by formate dehydrogenase major subunit: fdhF (MUO15_06010), fdhF (MUO15_19665).
- D-Gluconic acid => 6-Phospho-D-gluconate. ATP + D-Gluconic acid <=> ADP + 6-Phospho-D-gluconate (R01737, EC 2.7.1.12). Catalysed by gluconokinase: gntK (MUO15_14930).
- Formaldehyde => Formate. Formaldehyde + NAD+ + H2O <=> Formate + NADH + H+ (R00604, EC 1.2.1.46). Catalysed by glutathione-independent formaldehyde dehydrogenase: fdhA (MUO15_18850).
- Formaldehyde => Formate. S-(Hydroxymethyl)glutathione + NAD+ <=> S-Formylglutathione + NADH + H+ (R06983, EC 1.1.1.284). Catalysed by S-(hydroxymethyl)glutathione dehydrogenase / alcohol dehydrogenase: MUO15_08850, MUO15_19770.

Modules complete in this genome
- Cysteine biosynthesis, serine => cysteine (M00021)
- Citrate cycle, first carbon oxidation, oxaloacetate => 2-oxoglutarate (M00010)
- Citrate cycle, second carbon oxidation, 2-oxoglutarate => oxaloacetate (M00011)
- Glycolysis, core module involving three-carbon compounds (M00002)
- PRPP biosynthesis, ribose-5P => PRPP (M00005)
- Glycolysis (Embden-Meyerhof pathway), glucose => pyruvate (M00001)
- Pentose phosphate pathway, non-oxidative phase, fructose-6P => ribose-5P (M00007)
- Citrate cycle (TCA cycle, Krebs cycle) (M00009)
- Phosphate acetyltransferase-acetate kinase pathway, acetyl-CoA => acetate (M00579)
- CAM (Crassulacean acid metabolism), dark (M00168)
- Pyruvate oxidation, pyruvate => acetyl-CoA (M00307)
- Methylcitrate cycle (M00982)
